One subsystem of 1263029.0 (lanl/friendlyNets), a genome-scale metabolic model of Firmicutes bacterium CAG:552: 3 reactions.
The model file names no subsystems; reactions are grouped by the subsystem or pathway that their identifiers have in BiGG, VMH, KEGG or MetaCyc, so a group may be only a fragment of its pathway.

1. RXN-9277, EC 1.14.13.-
   NADPH + O2 + H+ + 3-Octaprenyl-4-hydroxybenzoate -> 3,4-dihydroxy-5-all-trans-octaprenylbenzoate + H2O + NADP  (cytosol)

2. 3-octaprenyl-4,5-dihydroxybenzoate methyltransferase, EC 2.1.1.114
   S-Adenosyl-L-methionine + 3,4-dihydroxy-5-all-trans-octaprenylbenzoate -> S-Adenosyl-homocysteine + H+ + 3-(3,7,11,15,19,23-octamethyltetracosa-2,6,10,14,18,22-hexaenyl) -4-hydroxy-5-methoxy-benzoic acid  (cytosol)

3. RXN-9283, EC 4.1.1.-
   3-(3,7,11,15,19,23-octamethyltetracosa-2,6,10,14,18,22-hexaenyl) -4-hydroxy-5-methoxy-benzoic acid + H+ -> CO2 + 2-Octaprenyl-6-methoxyphenol  (cytosol)

Subsystem: ubiquinol-8 biosynthesis (eukaryotic)